AGORA2 Escherichia coli MS 78 1: Histidine metabolism
Organism: Escherichia coli MS 78 1
16 reactions and 18 genes.

1. ATP phosphoribosyltransferase, EC 2.4.2.17
   ATP + 5-Phospho-alpha-D-ribose 1-diphosphate → Diphosphate + 1-(5-Phosphoribosyl)-ATP  (cytosol)
   Genes: 749532.3.3823_1.peg
   MetaNetX MNXR68424

2. phosphoribosyl-ATP pyrophosphatase, EC 3.6.1.31
   Water + 1-(5-Phosphoribosyl)-ATP → proton + Diphosphate + 1-(5-Phosphoribosyl)-AMP  (cytosol)
   Genes: 749532.3.3830_5_4.peg
   MetaNetX MNXR4426

3. phosphoribosyl-AMP cyclohydrolase, EC 3.5.4.19
   Water + 1-(5-Phosphoribosyl)-AMP → 1-(5-Phosphoribosyl)-5-[(5-phosphoribosylamino)methylideneamino]imidazole-4-carboxamide  (cytosol)
   Genes: 749532.3.3830_5_4.peg
   MetaNetX MNXR4424

4. 1-(5-phosphoribosyl)-5-[(5-phosphoribosylamino)methylideneamino)imidazole-4-carboxamide isomerase, EC 5.3.1.16
   1-(5-Phosphoribosyl)-5-[(5-phosphoribosylamino)methylideneamino]imidazole-4-carboxamide ⇌ 5-[(5-phospho-1-deoxyribulos-1-ylamino)methylideneamino]-1-(5-phosphoribosyl)imidazole-4-carboxamide  (cytosol)
   Genes: 749532.3.3828_6.peg
   MetaNetX MNXR4439

5. Imidazole-glycerol-3-phosphate synthase, EC 2.4.2.-
   L-glutamine + 5-[(5-phospho-1-deoxyribulos-1-ylamino)methylideneamino]-1-(5-phosphoribosyl)imidazole-4-carboxamide → 5-Amino-1-(5-Phospho-D-ribosyl)imidazole-4-carboxamide + D-erythro-1-(Imidazol-4-yl)glycerol 3-phosphate + L-glutamate + proton  (cytosol)
   Genes: 749532.3.3827_7.peg
   MetaNetX MNXR31741

6. imidazoleglycerol-phosphate dehydratase, EC 4.2.1.19
   D-erythro-1-(Imidazol-4-yl)glycerol 3-phosphate → Water + 3-(Imidazol-4-yl)-2-oxopropyl phosphate  (cytosol)
   Genes: 749532.3.3826_11_8.peg
   MetaNetX MNXR3090

7. Histidinol-phosphate aminotransferase (EC 2.6.1.9)
   2-Oxoglutarate + L-Histidinol phosphate ⇌ L-glutamate + 3-(Imidazol-4-yl)-2-oxopropyl phosphate  (cytosol)
   Genes: 749532.3.3825_9.peg
   MetaNetX MNXR31722

8. formimidoylglutamase, EC 3.5.3.8
   N-Formimidoyl-L-glutamate + Water + proton → Formamide + L-glutamate  (cytosol)
   Genes: HMPREF9535_RS18705
   MetaNetX MNXR33152

9. histidinol-phosphatase, EC 3.1.3.15
   Water + L-Histidinol phosphate → L-Histidinol + hydrogenphosphate  (cytosol)
   Genes: 749532.3.3826_11_8.peg
   MetaNetX MNXR2969

10. histidinol dehydrogenase, EC 1.1.1.23
   Water + L-Histidinol + 2 Nicotinamide adenine dinucleotide → 3 proton + L-histidine + 2 Nicotinamide adenine dinucleotide - reduced  (cytosol)
   Genes: 749532.3.3824_15.peg
   MetaNetX MNXR2968

11. Histidine Decarboxylase, EC 4.1.1.22, 4.1.1.28
   proton + L-histidine → Carbon dioxide + Histamine  (cytosol)
   Genes: WP_001005579.1 or HMPREF9535_RS21820
   Rhea 20843; KEGG R01167; MetaNetX MNXR100581

12. L-histidinol:NAD+ oxidoreductase
   L-Histidinol + Nicotinamide adenine dinucleotide ⇌ proton + L-Histidinal + Nicotinamide adenine dinucleotide - reduced  (cytosol)
   Genes: (WP_024199024.1 or HMPREF9535_RS04655) or (HMPREF9535_RS04655 or WP_024199024.1)
   MetaNetX MNXR58251

13. L-histidinal:NAD+ oxidoreductase
   Water + L-Histidinal + Nicotinamide adenine dinucleotide → 2 proton + L-histidine + Nicotinamide adenine dinucleotide - reduced  (cytosol)
   Genes: (HMPREF9535_RS04655 or WP_024199024.1) or (HMPREF9535_RS04655 or WP_024199024.1)
   MetaNetX MNXR59227

14. Imidazole Acetaldeyde Dehydrogenase, EC 1.2.1.3
   Water + imidazole-4-acetaldehyde + Nicotinamide adenine dinucleotide → 2 proton + imidazol-4-ylacetate + Nicotinamide adenine dinucleotide - reduced  (cytosol)
   Genes: WP_000153502.1 or WP_000115948.1 or WP_001075718.1 or WP_000183978.1
   Rhea 31062; KEGG R04065; MetaNetX MNXR95745

15. iad[c] amidohydrolase, EC 3.5.1.4
   Water + Indole-3-acetamide → indole-3-acetate + Ammonium  (cytosol)
   Genes: HMPREF9535_RS19915
   MetaNetX MNXR81679

16. N-Formyl-L-aspartate amidohydrolase
   Water + N-Formyl-L-aspartate ⇌ L-aspartate + Formate  (cytosol)
   Genes: HMPREF9535_RS11780

Genes: 749532.3.3823_1.peg, HMPREF9535_RS18705, WP_001005579.1, HMPREF9535_RS21820, 749532.3.3824_15.peg, WP_024199024.1, HMPREF9535_RS04655, 749532.3.3826_11_8.peg, 749532.3.3825_9.peg, 749532.3.3827_7.peg, WP_000153502.1, WP_000115948.1, WP_001075718.1, WP_000183978.1, HMPREF9535_RS19915, HMPREF9535_RS11780, 749532.3.3830_5_4.peg, 749532.3.3828_6.peg